One subsystem of AGORA 1.03 Helicobacter canadensis MIT 98-5491, a genome-scale metabolic model of Helicobacter canadensis MIT 98-5491: 6 reactions and 1 gene.

- ATP + Cobinamide + H+ <-> Adenosyl cobinamide + triphosphate(5-) in the cytosol. Cobinamide adenyltransferase (EC 2.5.1.17), no gene assigned.
- Adenosyl cobinamide + GTP -> Adenosyl cobinamide phosphate + GDP + H+ in the cytosol. Adenosyl cobinamide kinase (GTP), no gene assigned.
- Adenosyl cobinamide phosphate + GTP + H+ -> Adenosine-GDP-cobinamide + Diphosphate in the cytosol. Adenosyl cobinamide phosphate guanyltransferase (EC 2.7.7.62), no gene assigned.
- Adenosine-GDP-cobinamide + N1-(alpha-D-ribosyl)-5,6-dimethylbenzimidazole -> Adenosylcobalamin + GMP + H+ in the cytosol. Adenosylcobalamin 5-phosphate synthase (EC 2.7.8.26), no gene assigned.
- 2 S-Adenosyl-L-methionine + Coproporphyrinogen III -> 2 CO2 + 2 5-Deoxyadenosine + 2 L-methionine + Protoporphyrinogen IX in the cytosol. Oxygen Independent coproporphyrinogen-III oxidase (EC 1.3.98.3, 1.3.99.22), encoded by 537970.15.peg.997.
- N1-(5-Phospho-alpha-D-ribosyl)-5,6-dimethylbenzimidazole + H2O -> phosphate + N1-(alpha-D-ribosyl)-5,6-dimethylbenzimidazole in the cytosol. alpha-ribazole 5-phosphate phosphatase (EC 3.1.3.73), no gene assigned.

Subsystem: Vitamin B12 metabolism